Lysine biosynthesis in Bifidobacterium bifidum
Subsystem of 1681.0 (lanl/friendlyNets), a genome-scale metabolic model of Bifidobacterium bifidum. It holds 12 reactions and 10 genes.
The model file names no subsystems; reactions are grouped by the subsystem or pathway that their identifiers have in BiGG, VMH, KEGG or MetaCyc, so a group may be only a fragment of its pathway.

1. N-Succinyl-L-2,6-diaminoheptanedioate:2-oxoglutarate amino-transferase (rxn03087_c0), EC 2.6.1.17
   N-Succinyl-L-2,6-diaminopimelate + 2-Oxoglutarate ⇌ N-Succinyl-L-2-amino-6-oxopimelate + L-Glutamate  (cytosol)
   Genes: WP_003820373.1

2. N-Succinyl-LL-2,6-diaminoheptanedioate amidohydrolase (rxn01973_c0), EC 3.5.1.18
   H2O + N-Succinyl-L-2,6-diaminopimelate ⇌ Succinate + LL-2,6-Diaminopimelate  (cytosol)
   Genes: WP_053824817.1 or WP_003812623.1

3. LL-2,6-Diaminoheptanedioate 2-epimerase (rxn01974_c0), EC 5.1.1.7
   LL-2,6-Diaminopimelate ⇌ meso-2,6-Diaminopimelate  (cytosol)
   Genes: WP_053824895.1

4. UDP-N-acetylmuramoyl-L-alanyl-D-glutamate:(L)-meso-2,6-diaminoheptanedioate gamma-ligase (ADP-forming) (rxn02011_c0), EC 6.3.2.13
   ATP + meso-2,6-Diaminopimelate + UDP-N-acetylmuramoyl-L-alanyl-D-glutamate → UDP-N-acetylmuramoyl-L-alanyl-D-gamma-glutamyl-meso-2-6-diaminopimelate + ADP + Phosphate + H+  (cytosol)
   Genes: WP_053825159.1

5. UDP-N-acetylmuramoyl-L-alanyl-D-glutamyl-meso-2,6-diaminoheptanedioate:D-alanyl-D-alanine ligase(ADP-forming) (rxn03164_c0), EC 6.3.2.10, 6.3.2.15
   ATP + Ala-Ala + UDP-N-acetylmuramoyl-L-alanyl-D-gamma-glutamyl-meso-2-6-diaminopimelate → ADP + Phosphate + H+ + UDP-N-acetylmuramoyl-L-alanyl-D-glutamyl-6-carboxy-L-lysyl-D-alanyl- D-alanine  (cytosol)
   Genes: WP_053825274.1

6. meso-2,6-diaminoheptanedioate carboxy-lyase (L-lysine-forming) (rxn00313_c0), EC 4.1.1.20
   H+ + meso-2,6-Diaminopimelate → CO2 + L-Lysine  (cytosol)
   Genes: WP_053824813.1

7. L-aspartate-4-semialdehyde hydro-lyase [adding pyruvate and cyclizing; (2S,4S)-4-hydroxy-2,3,4,5-tetrahydrodipicolinate-forming] (rxn40037_c0), EC 4.3.3.7
   Pyruvate + L-Aspartate4-semialdehyde ⇌ (2S,4S)-4-Hydroxy-2,3,4,5-tetrahydrodipicolinate + H2O + H+  (cytosol)
   Genes: WP_013389595.1

8. 2,3,4,5-tetrahydrodipicolinate:NADP+ 4-oxidoreductase (rxn39452_c0)
   H2O + NADP + tetrahydrodipicolinate ⇌ NADPH + H+ + (2S,4S)-4-Hydroxy-2,3,4,5-tetrahydrodipicolinate  (cytosol)
   Genes: WP_003812064.1

9. 2,3,4,5-tetrahydrodipicolinate:NAD+ 4-oxidoreductase (rxn39451_c0), EC 1.17.1.8
   H2O + NAD + tetrahydrodipicolinate ⇌ NADH + H+ + (2S,4S)-4-Hydroxy-2,3,4,5-tetrahydrodipicolinate  (cytosol)
   Genes: WP_003812064.1

10. rxn03012 (rxn03012_c0), EC 3.5.99.-
   L-2-Amino-6-oxopimelate → H2O + H+ + tetrahydrodipicolinate  (cytosol)

11. Succinyl-CoA:2,3,4,5-tetrahydropyridine-2,6-dicarboxylate N-succinyltransferase (rxn03031_c0), EC 2.3.1.117
   tetrahydrodipicolinate + H2O + Succinyl-CoA → CoA + N-Succinyl-L-2-amino-6-oxopimelate  (cytosol)
   Genes: WP_053824910.1

12. 2,3,4,5-Tetrahydrodipicolinate:NADP+ oxidoreductase (rxn02929_c0), EC 1.3.1.26
   NADP + tetrahydrodipicolinate ⇌ NADPH + H+ + Dihydrodipicolinate  (cytosol)
   Genes: WP_003812064.1